One carbon pool by folate in an organism or community that the file does not name
Subsystem of bin48.fa_assembly.RAST.mdl (vicru93/Community-scale-metabolic-modelling-in-AD), a genome-scale metabolic model of an organism or community that the file does not name. It holds 9 reactions and 13 genes.
The model file names no subsystems; reactions are grouped by the subsystem or pathway that their identifiers have in BiGG, VMH, KEGG or MetaCyc, so a group may be only a fragment of its pathway.

1. 5-methyltetrahydrofolate:NADP+ oxidoreductase (rxn00910_c0), EC 1.5.1.20
   NADP + 5-Methyltetrahydrofolate <=> NADPH + H+ + 5-10-Methylenetetrahydrofolate  (cytosol)
   Genes: bin48.fa_assembly.RAST.CDS.1124_mRNA and bin48.fa_assembly.RAST.CDS.1907_mRNA and bin48.fa_assembly.RAST.CDS.1907 and bin48.fa_assembly.RAST.CDS.1124

2. 5,10-methylenetetrahydrofolate:NADP+ oxidoreductase (rxn00907_c0), EC 1.5.1.5
   NADP + 5-10-Methylenetetrahydrofolate <=> NADPH + 5-10-Methenyltetrahydrofolate  (cytosol)
   Genes: bin48.fa_assembly.RAST.CDS.430

3. 5,10-Methenyltetrahydrofolate 5-hydrolase(decyclizing) (rxn01211_c0), EC 3.5.4.9
   H2O + 5-10-Methenyltetrahydrofolate <=> H+ + 10-Formyltetrahydrofolate  (cytosol)
   Genes: bin48.fa_assembly.RAST.CDS.430

4. rxn03005 (rxn03005_c0), EC 2.1.2.2
   2 H+ + Tetrahydrofolate + N-Formyl-GAR <=> H2O + 5-10-Methenyltetrahydrofolate + GAR  (cytosol)
   Genes: bin48.fa_assembly.RAST.CDS.2051_mRNA and bin48.fa_assembly.RAST.CDS.2051

5. S-Aminomethyldihydrolipoylprotein:(6S)-tetrahydrofolate aminomethyltransferase (ammonia-forming) (rxn01652_c0), EC 2.1.2.10
   H2O + 5-10-Methenyltetrahydrofolate <=> H+ + 5-Formyltetrahydrofolate  (cytosol)
   Genes: bin48.fa_assembly.RAST.CDS.921_mRNA and bin48.fa_assembly.RAST.CDS.921

6. 5-methyltetrahydrofolate:NAD+ oxidoreductase (rxn04954_c0), EC 1.5.1.20
   NAD + 5-Methyltetrahydrofolate <=> NADH + H+ + 5-10-Methylenetetrahydrofolate  (cytosol)
   Genes: bin48.fa_assembly.RAST.CDS.1124_mRNA and bin48.fa_assembly.RAST.CDS.1907_mRNA and bin48.fa_assembly.RAST.CDS.1907 and bin48.fa_assembly.RAST.CDS.1124

7. Formate:tetrahydrofolate ligase (ADP-forming) (rxn00690_c0), EC 6.3.4.3
   ATP + Formate + Tetrahydrofolate => ADP + Phosphate + 10-Formyltetrahydrofolate  (cytosol)
   Genes: bin48.fa_assembly.RAST.CDS.1556 and bin48.fa_assembly.RAST.CDS.1556_mRNA

8. 5,6,7,8-Tetrahydrofolate:NADP+ oxidoreductase (rxn00686_c0), EC 1.5.1.3
   NADP + Tetrahydrofolate <=> NADPH + H+ + Dihydrofolate  (cytosol)
   Genes: bin48.fa_assembly.RAST.CDS.829 and bin48.fa_assembly.RAST.CDS.829_mRNA

9. Dihydrofolate:NADP+ oxidoreductase (rxn01602_c0), EC 1.5.1.3
   NADP + Dihydrofolate <=> NADPH + H+ + Folate  (cytosol)
   Genes: bin48.fa_assembly.RAST.CDS.829 and bin48.fa_assembly.RAST.CDS.829_mRNA